Roseibacterium-elongatum (paromita98/RECONSTRUCTION-OF-GENOME-SCALE-METABOLIC-MODEL): trehalose degradation II (cytosolic)
Organism: Roseicyclus elongatus
3 reactions.

1. ATP:D-glucose 6-phosphotransferase, EC 2.7.1.1, 2.7.1.2
   D-Glucose + ATP → H+ + ADP + D-glucose-6-phosphate  (cytosol)

2. ATP:beta-D-glucose 6-phosphotransferase, EC 2.7.1.1, 2.7.1.2
   beta-D-Glucose + ATP → H+ + ADP + beta-D-Glucose 6-phosphate  (cytosol)

3. ATP:alpha-D-glucose 6-phosphotransferase, EC 2.7.1.1, 2.7.1.2
   ATP + ALPHA-D-GLUCOSE → H+ + ADP + 6-O-phosphonato-alpha-D-glucopyranose  (cytosol)